One subsystem of The Consensus Genome-Scale Metabolic Model of Yeast (hongzhonglu/digital_cell_course), a genome-scale metabolic model of Saccharomyces cerevisiae S288C: 19 reactions and 11 genes.

reaction | equation | compartment | EC | gene rule | PMID
acetyl-CoA ACP transacylase | acetyl-CoA + ACP1 <=> acetyl-ACP + CoA | mitochondrion | - | ACP1 | 15387819
acetyl-CoA carboxylase, reaction | acetyl-CoA + ATP + bicarbonate => ADP + H+ + malonyl-CoA + phosphate | cytoplasm | 6.3.4.14 | BPL1 and ACC1 | -
fatty-acyl-CoA synthase (n-C16:0CoA) | acetyl-CoA + 21 H+ + 7 malonyl-CoA + 14 NADPH => 7 CO2 + 7 CoA + 7 H2O + 14 NADP(+) + palmitoyl-CoA | cytoplasm | 2.3.1.86 | FAS1 and FAS2 | 22345606
fatty-acyl-CoA synthase (n-C18:0CoA) | acetyl-CoA + 24 H+ + 8 malonyl-CoA + 16 NADPH => 8 CO2 + 8 CoA + 8 H2O + 16 NADP(+) + stearoyl-CoA | cytoplasm | 2.3.1.86 | FAS1 and FAS2 | 22345606
malonyl-CoA-ACP transacylase | malonyl-CoA + ACP1 <=> carboxyacetyl-ACP + CoA | mitochondrion | 2.3.1.39 | ACP1 and MCT1 | 15387819
3-hydroxyacyl-thioester dehydratase (trans-but-2-enoyl-ACP) | 3-hydroxybutanoyl-ACP <=> H2O + trans-but-2-enoyl-ACP | mitochondrion | 4.2.1.- | HTD2 | 15387819
3-hydroxyacyl-thioester dehydratase (trans-hex-2-enoyl-ACP) | 3-hydroxyhexanoyl-ACP <=> H2O + trans-hex-2-enoyl-ACP | mitochondrion | 4.2.1.- | HTD2 | 15387819
3-hydroxyacyl-thioester dehydratase (trans-oct-2-enoyl-ACP) | 3-hydroxyoctanoyl-ACP <=> H2O + trans-oct-2-enoyl-ACP | mitochondrion | 4.2.1.- | HTD2 | 15387819
fatty-acid--CoA ligase (tetradecanoate), ER membrane | CoA + ATP + myristate <=> myristoyl-CoA + AMP + diphosphate | endoplasmic reticulum membrane | 6.2.1.3 | FAA4 or FAA1 | 22345606
fatty-acid--CoA ligase (hexadecanoate), ER membrane | CoA + ATP + palmitate <=> palmitoyl-CoA + AMP + diphosphate | endoplasmic reticulum membrane | 6.2.1.3 | FAA4 or FAA1 | 22345606
fatty-acid--CoA ligase (hexadecenoate), ER membrane | CoA + ATP + palmitoleate <=> palmitoleoyl-CoA(4-) + AMP + diphosphate | endoplasmic reticulum membrane | 6.2.1.3 | FAA4 or FAA1 | 22345606
fatty-acid--CoA ligase (octadecanoate), ER membrane | CoA + ATP + stearate <=> stearoyl-CoA + AMP + diphosphate | endoplasmic reticulum membrane | 6.2.1.3 | FAA4 or FAA1 | 22345606
fatty-acid--CoA ligase (octadecenoate), ER membrane | CoA + ATP + oleate <=> oleoyl-CoA + AMP + diphosphate | endoplasmic reticulum membrane | 6.2.1.3 | FAA4 or FAA1 | 22345606
fatty-acid--CoA ligase (tetradecanoate), lipid particle | CoA + ATP + myristate <=> diphosphate + AMP + myristoyl-CoA | lipid particle | 6.2.1.3 | FAA4 or FAA1 | 22345606
fatty-acid--CoA ligase (hexadecanoate), lipid particle | CoA + ATP + palmitate <=> diphosphate + AMP + palmitoyl-CoA | lipid particle | 6.2.1.3 | FAA4 or FAA1 | 22345606
fatty-acid--CoA ligase (hexadecenoate), lipid particle | CoA + ATP + palmitoleate <=> diphosphate + AMP + palmitoleoyl-CoA(4-) | lipid particle | 6.2.1.3 | FAA4 or FAA1 | 22345606
fatty-acid--CoA ligase (octadecanoate), lipid particle | CoA + ATP + stearate <=> diphosphate + AMP + stearoyl-CoA | lipid particle | 6.2.1.3 | FAA4 or FAA1 | 22345606
fatty-acid--CoA ligase (octadecenoate), lipid particle | CoA + ATP + oleate <=> diphosphate + AMP + oleoyl-CoA | lipid particle | 6.2.1.3 | FAA4 or FAA1 | 22345606
long-chain-fatty-acid---CoA ligase | ATP + CoA + (9Z,12Z)-octadecadienoate => AMP + diphosphate + trans-2,cis-9-octadecadienoyl-CoA | cytoplasm | 6.2.1.3 | FAA1 or FAA2 or FAA4 or FAA3 | -

Subsystem: Fatty acid biosynthesis